AGORA2 Yersinia enterocolitica subsp palearctica YE P1: Urea cycle
Organism: Yersinia enterocolitica subsp palearctica YE P1
10 reactions and 19 genes.

1. N-acetylglutamate synthase, EC 2.3.1.1
   Acetyl-CoA + L-glutamate => N-acetyl-L-glutamate(2-) + CoA + H+  (cytosol)
   Genes: 1329363.3.4066_1.peg

2. Acetylornithine deacetylase, reversible, EC 3.5.1.14, 3.5.1.16
   N(2)-acetyl-L-ornithine + H2O <=> Acetate + Ornithine  (cytosol)
   Genes: 1329363.3.1242_10.peg or 1329363.3.3227_8.peg

3. L Citrulline N5 carbamoyldihydrolase
   L-citrulline + H2O + 2 H+ <=> CO2 + Ammonium + Ornithine  (cytosol)
   Genes: WP_005157173.1 or YEP1_RS09715

4. Glycine Amidinotransferase, Cytosolic, EC 2.1.4.1
   L-arginine + Glycine <=> guanidinoacetic acid + Ornithine  (cytosol)
   Genes: YEP1_RS15705 or WP_005157047.1 or YEP1_RS02840

5. ornithine carbamoyltransferase, EC 2.1.3.3
   Carbamoyl phosphate + Ornithine <=> L-citrulline + H+ + phosphate  (cytosol)
   Genes: 1329363.3.3708_21.peg

6. Ornithine Decarboxylase, EC 4.1.1.17
   H+ + Ornithine => CO2 + Putrescine  (cytosol)
   Genes: (YEP1_RS09760 or WP_005157162.1 or YEP1_RS03520 or YEP1_RS09695) or (WP_005165083.1 or YEP1_RS01850)

7. Spermidine Synthase, EC 2.5.1.16
   S-Adenosylmethioninamine + Putrescine => 5-Methylthioadenosine + H+ + Spermidine  (cytosol)
   Genes: WP_005156787.1 or YEP1_RS02350

8. N-acetyl-g-glutamyl-phosphate reductase, EC 1.2.1.38
   2-acetamido-5-oxopentanoate + NADP+ + phosphate <=> N-acetyl-L-gamma-glutamyl phosphate(3-) + H+ + NADPH  (cytosol)
   Genes: 1329363.3.2781.peg

9. Arginase, EC 3.5.3.1
   L-arginine + H2O => Ornithine + Urea  (cytosol)
   Genes: WP_005166443.1

10. L-Glutamate 5-Semialdehyde Dehydratase (Spontaneous)
   L-Glutamate 5-semialdehyde => 1-Pyrroline-5-carboxylate + H2O + H+  (cytosol)